Cardiolipin Biosynthesis CL(i-14:0/16:0/i-19:0/i-22:0) (SMP0315802)

Organism: Mus musculus
Category: Metabolite Pathway / Metabolic

Description:
Cardiolipin (CL) is an important component of the inner mitochondrial membrane where it constitutes about 20% of the total lipid composition. It is essential for the optimal function of numerous enzymes that are involved in mitochondrial energy metabolism (Wikipedia). Cardiolipin biosynthesis occurs mainly in the mitochondria, but there also exists an alternative synthesis route for CDP-diacylglycerol that takes place in the endoplasmic reticulum. This second route may supplement this pathway. All membrane-localized enzymes are coloured dark green in the image. First, dihydroxyacetone phosphate (or glycerone phosphate) from glycolysis is used by the cytosolic enzyme glycerol-3-phosphate dehydrogenase [NAD(+)] to synthesize sn-glycerol 3-phosphate. Second, the mitochondrial outer membrane enzyme glycerol-3-phosphate acyltransferase esterifies an acyl-group to the sn-1 position of sn-glycerol 3-phosphate to form 1-acyl-sn-glycerol 3-phosphate (lysophosphatidic acid or LPA). Third, the enzyme 1-acyl-sn-glycerol-3-phosphate acyltransferase converts LPA into phosphatidic acid (PA or 1,2-diacyl-sn-glycerol 3-phosphate) by esterifying an acyl-group to the sn-2 position of the glycerol backbone. PA is then transferred to the inner mitochondrial membrane to continue cardiolipin synthesis. Fourth, magnesium-dependent phosphatidate cytidylyltransferase catalyzes the conversion of PA into CDP-diacylglycerol. Fifth, CDP-diacylglycerol--glycerol-3-phosphate 3-phosphatidyltransferase synthesizes phosphatidylglycerophosphate (PGP). Sixth, phosphatidylglycerophosphatase and protein-tyrosine phosphatase dephosphorylates PGP to form phosphatidylglycerol (PG). Last, cardiolipin synthase catalyzes the synthesis of cardiolipin by transferring a phosphatidyl group from a second CDP-diacylglycerol to PG. It requires a divalent metal cation cofactor.

References:
PMID 3027100, PMID 3755721, PMID 3015943, PMID 1721057, PMID 16682971, PMID 16141072